Transport, ABC system in an organism or community that the file does not name
Subsystem of SRR9220304.asm1 (Gibbons-Lab/2021_microbiome_course_data), a genome-scale metabolic model of an organism or community that the file does not name. It holds 5 reactions and 9 genes.
The model file names no subsystems; reactions are grouped by the subsystem or pathway that their identifiers have in BiGG, VMH, KEGG or MetaCyc, so a group may be only a fragment of its pathway.

reaction | equation | compartment | EC | gene rule | PMID
GABA transport via ABC system  periplasm | 4-Aminobutanoate [periplasm] + ATP [cytosol] + H2O [cytosol] → 4-Aminobutanoate [cytosol] + ADP [cytosol] + H+ [cytosol] + Phosphate [cytosol] | several | - | k141_46_87 | -
L Alaninylglutamate  LalaLglu  transport via ABC system  periplasm | L-alanine-L-glutamate [periplasm] + ATP [cytosol] + H2O [cytosol] → L-alanine-L-glutamate [cytosol] + ADP [cytosol] + H+ [cytosol] + Phosphate [cytosol] | several | - | (k141_27_40 and k141_71_164 and k141_9_23) or (k141_27_40 and k141_71_164 and k141_71_168 and k141_9_23) | -
Phenylacetaldehyde transport via ABC system  periplasm | ATP [cytosol] + H2O [cytosol] + Phenylacetaldehyde [periplasm] → ADP [cytosol] + H+ [cytosol] + Phenylacetaldehyde [cytosol] + Phosphate [cytosol] | several | - | k141_19_8 | -
Phenyl ethylamine transport via ABC system  periplasm | ATP [cytosol] + H2O [cytosol] + Phenethylamine [periplasm] → ADP [cytosol] + H+ [cytosol] + Phenethylamine [cytosol] + Phosphate [cytosol] | several | - | k141_19_8 | -
Urea transport via ABC system (periplasm) | ATP [cytosol] + H2O [cytosol] + Urea [periplasm] → ADP [cytosol] + H+ [cytosol] + Phosphate [cytosol] + Urea [cytosol] | several | - | k141_30_43 and k141_30_45 and k141_30_46 | -